One subsystem of AGORA2 Bacillus cereus m1550, a genome-scale metabolic model of Bacillus cereus m1550, version 2.01: 13 reactions and 25 genes.

- Acetoacetyl-CoA + Acetate ⇌ Acetoacetate + Acetyl-CoA in the cytosol. Acetyl-CoA:acetoacetyl-CoA transferase, reversible (EC 2.8.3.8), encoded by BCERE0011_RS10365 and BCERE0011_RS10370.
- (R)-3-hydroxybutyrate + NAD+ ⇌ Acetoacetate + H+ + NADH in the cytosol. (R)-3-Hydroxybutanoate:NAD+ oxidoreductase (EC 1.1.1.30), encoded by BCERE0011_RS19445 or WP_000258428.1.
- (R)-Acetoin + CoA + NAD+ ⇌ Acetaldehyde + Acetyl-CoA + H+ + NADH in the cytosol. acetoin dehydrogenase complex (EC 2.3.1.190), encoded by BCERE0011_RS13025 and BCERE0011_RS13020 and BCERE0011_RS13030 and BCERE0011_RS13015.
- Acetate + Butanoyl-CoA ⇌ Acetyl-CoA + Butyrate in the cytosol. Acetyl-CoA:butyrate-CoA transferase, reversible (EC 2.8.3.8), encoded by BCERE0011_RS10365 and BCERE0011_RS10370.
- ATP + Butyrate ⇌ ADP + Butanoyl phosphate in the cytosol. Butyrate kinase, reversible (EC 2.7.2.7), encoded by WP_000115781.1 or BCERE0011_RS19945.
- (S)-2-Acetolactate + H+ → (R)-Acetoin + CO2 in the cytosol. acetolactate decarboxylase (EC 4.1.1.5), encoded by WP_000215024.1 or BCERE0011_RS04125.
- R R 2 3 Butanediol + NAD+ ⇌ (R)-Acetoin + H+ + NADH in the cytosol. R R butanediol dehydrogenase (EC 1.1.1.4), encoded by BCERE0011_RS03115 or WP_000645827.1.
- Glutaconoyl-CoA ⇌ crotonoyl-CoA(4-) + CO2 in the cytosol. Glutaconyl-1-CoA carboxy-lyase, encoded by WP_002024112.1.
- crotonoyl-CoA(4-) + H+ + NADH ⇌ Butanoyl-CoA + NAD+ in the cytosol. acyl-CoA dehydrogenase (butanoyl-CoA) (EC 1.3.8.1), encoded by BCERE0011_RS25700 or BCERE0011_RS25705 or BCERE0011_RS11110 or BCERE0011_RS13995 or BCERE0011_RS24050.
- Butanoyl-CoA + FAD → crotonoyl-CoA(4-) + FADH2 in the cytosol. acyl-CoA dehydrogenase (butanoyl-CoA), encoded by BCERE0011_RS11310.
- Hydroxymethylglutaryl-CoA → Acetoacetate + Acetyl-CoA in the cytosol. Hydroxymethylglutaryl-CoA lyase (EC 4.1.3.4), encoded by WP_000775437.1 or BCERE0011_RS11295.
- Acetoacetyl-CoA + H+ + NADPH → (S)-3-hydroxybutanoyl-CoA(4-) + NADP+ in the cytosol. acetoacetyl-CoA reductase reversible, encoded by (WP_000538879.1 or BCERE0011_RS25710) or (WP_000538879.1 or BCERE0011_RS25710).
- (S,S)-2,3-Butanediol + NAD+ ⇌ (S)-Acetoin + H+ + NADH in the cytosol. (S,S)-Butane-2,3-diol:NAD+ oxidoreductase (EC 1.1.1.76), encoded by BCERE0011_RS03115.

Subsystem: Butanoate metabolism